# Cardiolipin Biosynthesis CL(a-13:0/18:2(9Z,11Z)/i-15:0/i-17:0) (SMP0043494, PW044398)

Organism: Homo sapiens
Category: Disease

## Reactions
1. NADH + Dihydroxyacetone phosphate + Hydrogen Ion => NAD + Glycerol 3-phosphate; catalysed by Glycerol-3-phosphate dehydrogenase [NAD(+)], cytoplasmic (GPD1)
2. Anteisotridecanoyl-CoA + Glycerol 3-phosphate => Coenzyme A + LPA(a-13:0/0:0); catalysed by Glycerol-3-phosphate acyltransferase 1, mitochondrial (GPAM)
3. LPA(a-13:0/0:0) + (9Z,11Z)-Octadecadienoyl-CoA => Coenzyme A + PA(a-13:0/18:2(9Z,11Z)); catalysed by 1-acyl-sn-glycerol-3-phosphate acyltransferase epsilon (AGPAT5)
4. Cytidine triphosphate + PA(a-13:0/18:2(9Z,11Z)) => CDP-DG(a-13:0/18:2(9Z,11Z)) + Pyrophosphate; catalysed by Phosphatidate cytidylyltransferase 2 (CDS2); EC 2.7.7.41
5. CDP-DG(a-13:0/18:2(9Z,11Z)) + Glycerol 3-phosphate => Cytidine monophosphate + PGP(a-13:0/18:2(9Z,11Z)); catalysed by CDP-diacylglycerol--glycerol-3-phosphate 3-phosphatidyltransferase, mitochondrial (PGS1); EC 2.7.8.5
6. Water + PGP(a-13:0/18:2(9Z,11Z)) => PG(a-13:0/18:2(9Z,11Z)) + Phosphate; catalysed by Phosphatidylglycerophosphatase and protein-tyrosine phosphatase 1 (PTPMT1)
7. PG(a-13:0/18:2(9Z,11Z)) + CDP-DG(i-15:0/i-17:0) => Cytidine monophosphate + CL(a-13:0/18:2(9Z,11Z)/i-15:0/i-17:0); catalysed by Cardiolipin synthase (CRLS1)

## Linked pathways
Glycolysis via Dihydroxyacetone phosphate

## Proteins
Phosphatidate cytidylyltransferase 2 (CDS2, O95674); Cardiolipin synthase (CRLS1, Q9UJA2); CDP-diacylglycerol--glycerol-3-phosphate 3-phosphatidyltransferase, mitochondrial (PGS1, Q32NB8); Glycerol-3-phosphate acyltransferase 1, mitochondrial (GPAM, Q9HCL2); Glycerol-3-phosphate dehydrogenase [NAD(+)], cytoplasmic (GPD1, P21695); Phosphatidylglycerophosphatase and protein-tyrosine phosphatase 1 (PTPMT1, Q8WUK0); 1-acyl-sn-glycerol-3-phosphate acyltransferase epsilon (AGPAT5, Q9NUQ2)

## Metabolites
(9Z,11Z)-Octadecadienoyl-CoA; Anteisotridecanoyl-CoA; CDP-DG(a-13:0/18:2(9Z,11Z)); CDP-DG(i-15:0/i-17:0); CL(a-13:0/18:2(9Z,11Z)/i-15:0/i-17:0); Coenzyme A; Cytidine monophosphate; Cytidine triphosphate; Dihydroxyacetone phosphate; Glycerol 3-phosphate; Hydrogen Ion; LPA(a-13:0/0:0); NAD; NADH; PA(a-13:0/18:2(9Z,11Z)); PG(a-13:0/18:2(9Z,11Z)); PGP(a-13:0/18:2(9Z,11Z)); Phosphate; Pyrophosphate; Water

## Description
Cardiolipin (CL) is an important component of the inner mitochondrial membrane where it constitutes about 20% of the total lipid composition. It is essential for the optimal function of numerous enzymes that are involved in mitochondrial energy metabolism. (Wikipedia) Cardiolipin biosynthesis occurs mainly in the mitochondria, but there also exists an alternative synthesis route for CDP-diacylglycerol that takes place in the endoplasmic reticulum. This second route may supplement this pathway. All membrane-localized enzymes are coloured dark green in the image. First, dihydroxyacetone phosphate (or glycerone phosphate) from glycolysis is used by the cytosolic enzyme glycerol-3-phosphate dehydrogenase [NAD(+)] to synthesize sn-glycerol 3-phosphate. Second, the mitochondrial outer membrane enzyme glycerol-3-phosphate acyltransferase esterifies an acyl-group to the sn-1 position of sn-glycerol 3-phosphate to form 1-acyl-sn-glycerol 3-phosphate (lysophosphatidic acid or LPA). Third, the enzyme 1-acyl-sn-glycerol-3-phosphate acyltransferase converts LPA into phosphatidic acid (PA or 1,2-diacyl-sn-glycerol 3-phosphate) by esterifying an acyl-group to the sn-2 position of the glycerol backbone. PA is then transferred to the inner mitochondrial membrane to continue cardiolipin synthesis. Fourth, magnesium-dependent phosphatidate cytidylyltransferase catalyzes the conversion of PA into CDP-diacylglycerol. Fifth, CDP-diacylglycerol--glycerol-3-phosphate 3-phosphatidyltransferase synthesizes phosphatidylglycerophosphate (PGP). Sixth, phosphatidylglycerophosphatase and protein-tyrosine phosphatase dephosphorylates PGP to form phosphatidylglycerol (PG). Last, cardiolipin synthase catalyzes the synthesis of cardiolipin by transferring a phosphatidyl group from a second CDP-diacylglycerol to PG. It requires a divalent metal cation cofactor. Newly synthesized cardiolipins undergo remodeling, a process carried out by the enzyme tafazzin. A mutated tafazzin gene disrupts this post-synthetic remodeling and causes Barth syndrome (BTHS), an X-linked human disease (PMID: 16973164). BTHS patients seem to lack acyl specificity and consequently, many potential cardiolipin species can exist (PMID: 16226238).

## References
PMID 16678169, PMID 21173190, PMID 22409430, PMID 18238778, PMID 16460752, PMID 24549054, PMID 7772607, PMID 14702039, PMID 17974005